C_beijerinckii_791 (DriesClose/Validation-PaRMMoSaHN): L-valine degradation III (oxidative Stickland reaction)
Organism: an organism or community that the file does not name
4 reactions and 3 genes.

- 2-Oxoglutarate + L-Leucine <=> L-Glutamate + 4MOP in the cytosol. L-Leucine:2-oxoglutarate aminotransferase (EC 2.6.1.42), encoded by HFBJIN_05660.
- 2-Oxoglutarate + L-Valine <=> L-Glutamate + 3-Methyl-2-oxobutanoate in the cytosol. L-Valine:2-oxoglutarate aminotransferase (EC 2.6.1.42), encoded by HFBJIN_05660.
- 2-Oxoglutarate + L-Isoleucine <=> L-Glutamate + 3MOP in the cytosol. L-Isoleucine:2-oxoglutarate aminotransferase (EC 2.6.1.42), encoded by HFBJIN_05660.
- CoA + 2-Oxobutyrate + 2 Oxidizedferredoxin => H+ + CO2 + Propionyl-CoA + 2 Reducedferredoxin in the cytosol. 2-oxobutanoate:ferredoxin 2-oxidoreductase (CoA-propionylating) (EC 1.2.7.1, 1.2.7.2), encoded by HFBJIN_10270 or HFBJIN_19340.

Genes: HFBJIN_05660, HFBJIN_10270, HFBJIN_19340